P1_G12 (Mvgnu/glyclact): Glycerophospholipid metabolism
Organism: an organism or community that the file does not name
158 reactions and 28 genes.
The model file names no subsystems; reactions are grouped by the subsystem or pathway that their identifiers have in BiGG, VMH, KEGG or MetaCyc, so a group may be only a fragment of its pathway.

1. 2-acyl-glycerophospho-ethanolamine acyltransferase (n-C14:0)
   2-Acyl-sn-glycero-3-phosphoethanolamine (n-C14:0) + ATP + Tetradecanoate (n-C14:0) -> AMP + Phosphatidylethanolamine (ditetradecanoyl, n-C14:0) + Diphosphate  (cytosol)
   Genes: KJGGLKMO_02257

2. 2-acyl-glycerophospho-ethanolamine acyltransferase (n-C16:0), EC 2.3.1.40
   2-Acyl-sn-glycero-3-phosphoethanolamine (n-C16:0) + ATP + Hexadecanoate (n-C16:0) -> AMP + Phosphatidylethanolamine (dihexadecanoyl, n-C16:0) + Diphosphate  (cytosol)
   Genes: KJGGLKMO_02257

3. 2-acyl-glycerophospho-ethanolamine acyltransferase (n-C18:0), EC 2.3.1.40
   2-Acyl-sn-glycero-3-phosphoethanolamine (n-C18:0) + ATP + Octadecanoate (n-C18:0) -> AMP + Phosphatidylethanolamine (dioctadecanoyl, n-C18:0) + Diphosphate  (cytosol)
   Genes: KJGGLKMO_02257

4. 2-acyl-glycerophospho-ethanolamine acyltransferase (n-C18:1)
   2-Acyl-sn-glycero-3-phosphoethanolamine (n-C18:1) + ATP + Octadecenoate (n-C18:1) -> AMP + Phosphatidylethanolamine (dioctadec-11-enoyl, n-C18:1) + Diphosphate  (cytosol)
   Genes: KJGGLKMO_02257

5. 2-acyl-glycerophospho-glycerol acyltransferase (n-C14:0)
   2-Acyl-sn-glycero-3-phosphoglycerol (n-C14:0) + ATP + Tetradecanoate (n-C14:0) -> AMP + Phosphatidylglycerol (ditetradecanoyl, n-C14:0) + Diphosphate  (cytosol)
   Genes: KJGGLKMO_02257

6. 2-acyl-glycerophospho-glycerol acyltransferase (n-C16:0)
   2-Acyl-sn-glycero-3-phosphoglycerol (n-C16:0) + ATP + Hexadecanoate (n-C16:0) -> AMP + Phosphatidylglycerol (dihexadecanoyl, n-C16:0) + Diphosphate  (cytosol)
   Genes: KJGGLKMO_02257

7. 2-acyl-glycerophospho-glycerol acyltransferase (n-C18:0)
   2-Acyl-sn-glycero-3-phosphoglycerol (n-C18:0) + ATP + Octadecanoate (n-C18:0) -> AMP + Phosphatidylglycerol (dioctadecanoyl, n-C18:0) + Diphosphate  (cytosol)
   Genes: KJGGLKMO_02257

8. 2-acyl-glycerophospho-glycerol acyltransferase (n-C18:1)
   2-Acyl-sn-glycero-3-phosphoglycerol (n-C18:1) + ATP + Octadecenoate (n-C18:1) -> AMP + Phosphatidylglycerol (dioctadec-11-enoyl, n-C18:1) + Diphosphate  (cytosol)
   Genes: KJGGLKMO_02257

9. Acyl-(acyl carrier protein):phosphate acyltransferase (C12:0)
   Dodecanoyl-ACP (n-C12:0ACP) + H+ + Phosphate -> Acyl carrier protein + Dodecanoly-phosphate (n-C12:0)  (cytosol)
   Genes: KJGGLKMO_00064 and KJGGLKMO_00068

10. Acyl-phosphate:glycerol-3-phosphate acyltransferase (C12:0)
   Dodecanoly-phosphate (n-C12:0) + Glycerol 3-phosphate -> 1-dodecanoyl-sn-glycerol 3-phosphate + H+ + Phosphate  (cytosol)
   Genes: KJGGLKMO_02463

11. 1-tetradecanoyl-sn-glycerol 3-phosphate O-acyltransferase (n-C12:0), EC 2.3.1.51
   1-dodecanoyl-sn-glycerol 3-phosphate + Dodecanoyl-ACP (n-C12:0ACP) -> Acyl carrier protein + 1,2-didodecanoyl-sn-glycerol 3-phosphate  (cytosol)
   Genes: KJGGLKMO_02425

12. CDP-diacylglycerol synthetase (n-C12:0), EC 2.7.7.41
   CTP + H+ + 1,2-didodecanoyl-sn-glycerol 3-phosphate -> CDP-1,2-didodecanoylglycerol + Diphosphate  (cytosol)
   Genes: KJGGLKMO_00702 or KJGGLKMO_03394

13. CDP-Diacylglycerol pyrophostatase (n-C12:0), EC 3.6.1.26
   CDP-1,2-didodecanoylglycerol + H2O -> CMP + 2 H+ + 1,2-didodecanoyl-sn-glycerol 3-phosphate  (cytosol)
   Genes: KJGGLKMO_04518

14. Phosphatidate phosphatase (n-C12:0)
   H2O + 1,2-didodecanoyl-sn-glycerol 3-phosphate -> 1,2-Diacyl-sn-glycerol (didodecanoyl, n-C12:0) + Phosphate  (cytosol)
   Genes: KJGGLKMO_00781

15. Diacylglycerol kinase (n-C12:0)
   1,2-Diacyl-sn-glycerol (didodecanoyl, n-C12:0) + ATP -> ADP + H+ + 1,2-didodecanoyl-sn-glycerol 3-phosphate  (cytosol)
   Genes: KJGGLKMO_04248

16. Phosphatidylglycerol synthase (n-C12:0), EC 2.7.8.5
   CDP-1,2-didodecanoylglycerol + Glycerol 3-phosphate -> CMP + H+ + Phosphatidylglycerophosphate (didodecanoyl, n-C12:0)  (cytosol)
   Genes: KJGGLKMO_01084

17. Phosphatidylglycerol phosphate phosphatase (n-C14:0), EC 3.1.3.27
   H2O + Phosphatidylglycerophosphate (didodecanoyl, n-C12:0) -> Phosphatidylglycerol (didodecanoyl, n-C12:0) + Phosphate  (cytosol)
   Genes: KJGGLKMO_00781 or KJGGLKMO_01820

18. Phosphatidylserine syntase (n-C12:0), EC 2.7.8.8
   CDP-1,2-didodecanoylglycerol + L-Serine -> CMP + H+ + Phosphatidylserine (didodecanoyl, n-C12:0)  (cytosol)
   Genes: KJGGLKMO_04040

19. Phosphatidylserine decarboxylase (n-C12:0), EC 4.1.1.65
   H+ + Phosphatidylserine (didodecanoyl, n-C12:0) -> CO2 + Phosphatidylethanolamine (didodecanoyl, n-C12:0)  (cytosol)
   Genes: KJGGLKMO_03802

20. Acylphosphatase (C12:0)
   Dodecanoly-phosphate (n-C12:0) + H2O -> Dodecanoate (n-C12:0) + 2 H+ + Phosphate  (cytosol)
   Genes: KJGGLKMO_03313

21. 2-acyl-glycerophospho-ethanolamine acyltransferase (n-C12:0)
   2-Acyl-sn-glycero-3-phosphoethanolamine (n-C12:0) + ATP + Dodecanoate (n-C12:0) -> AMP + Phosphatidylethanolamine (didodecanoyl, n-C12:0) + Diphosphate  (cytosol)
   Genes: KJGGLKMO_02257

22. 2-acyl-glycerophospho-glycerol acyltransferase (n-C12:0)
   2-Acyl-sn-glycero-3-phosphoglycerol (n-C12:0) + ATP + Dodecanoate (n-C12:0) -> AMP + Phosphatidylglycerol (didodecanoyl, n-C12:0) + Diphosphate  (cytosol)
   Genes: KJGGLKMO_02257

23. Acyl-(acyl carrier protein):phosphate acyltransferase (C14:1)
   H+ + Phosphate + Cis-tetradec-7-enoyl-[acyl-carrier protein] (n-C14:1) -> Acyl carrier protein + Tetradecanoyl-phosphate (n-C14:1)  (cytosol)
   Genes: KJGGLKMO_00064 and KJGGLKMO_00068

24. Acyl-phosphate:glycerol-3-phosphate acyltransferase (C14:1)
   Glycerol 3-phosphate + Tetradecanoyl-phosphate (n-C14:1) -> 1-tetradec-7-enoyl-sn-glycerol 3-phosphate + H+ + Phosphate  (cytosol)
   Genes: KJGGLKMO_02463

25. 1-tetradec-7-enoyl-sn-glycerol 3-phosphate O-acyltransferase (n-C14:1), EC 2.3.1.51
   1-tetradec-7-enoyl-sn-glycerol 3-phosphate + Cis-tetradec-7-enoyl-[acyl-carrier protein] (n-C14:1) -> Acyl carrier protein + 1,2-ditetradec-7-enoyl-sn-glycerol 3-phosphate  (cytosol)
   Genes: KJGGLKMO_02425

26. CDP-diacylglycerol synthetase (n-C14:1), EC 2.7.7.41
   CTP + H+ + 1,2-ditetradec-7-enoyl-sn-glycerol 3-phosphate -> CDP-1,2-ditetradec-7-enoylglycerol + Diphosphate  (cytosol)
   Genes: KJGGLKMO_00702 or KJGGLKMO_03394

27. CDP-Diacylglycerol pyrophostatase (n-C14:1), EC 3.6.1.26
   CDP-1,2-ditetradec-7-enoylglycerol + H2O -> CMP + 2 H+ + 1,2-ditetradec-7-enoyl-sn-glycerol 3-phosphate  (cytosol)
   Genes: KJGGLKMO_04518

28. Phosphatidate phosphatase (n-C14:1)
   H2O + 1,2-ditetradec-7-enoyl-sn-glycerol 3-phosphate -> 1,2-Diacyl-sn-glycerol (ditetradec-7-enoyl, n-C14:1) + Phosphate  (cytosol)
   Genes: KJGGLKMO_00781

29. Diacylglycerol kinase (n-C14:1)
   1,2-Diacyl-sn-glycerol (ditetradec-7-enoyl, n-C14:1) + ATP -> ADP + H+ + 1,2-ditetradec-7-enoyl-sn-glycerol 3-phosphate  (cytosol)
   Genes: KJGGLKMO_04248

30. Phosphatidylglycerol synthase (n-C14:1)
   CDP-1,2-ditetradec-7-enoylglycerol + Glycerol 3-phosphate -> CMP + H+ + Phosphatidylglycerophosphate (ditetradec-7-enoyl, n-C14:1)  (cytosol)
   Genes: KJGGLKMO_01084

31. Phosphatidylglycerol phosphate phosphatase (n-C14:1)
   H2O + Phosphatidylglycerophosphate (ditetradec-7-enoyl, n-C14:1) -> Phosphatidylglycerol (ditetradec-7-enoyl, n-C14:1) + Phosphate  (cytosol)
   Genes: KJGGLKMO_00781 or KJGGLKMO_01820

32. Phosphatidylserine syntase (n-C14:1)
   CDP-1,2-ditetradec-7-enoylglycerol + L-Serine -> CMP + H+ + Phosphatidylserine (ditetradec-7-enoyl, n-C14:1)  (cytosol)
   Genes: KJGGLKMO_04040

33. Phosphatidylserine decarboxylase (n-C14:1)
   H+ + Phosphatidylserine (ditetradec-7-enoyl, n-C14:1) -> CO2 + Phosphatidylethanolamine (ditetradec-7-enoyl, n-C14:1)  (cytosol)
   Genes: KJGGLKMO_03802

34. Acylphosphatase (C14:1)
   H2O + Tetradecanoyl-phosphate (n-C14:1) -> 2 H+ + Phosphate + Tetradecenoate (n-C14:1)  (cytosol)
   Genes: KJGGLKMO_03313

35. 2-acyl-glycerophospho-ethanolamine acyltransferase (n-C14:1)
   2-Acyl-sn-glycero-3-phosphoethanolamine (n-C14:1) + ATP + Tetradecenoate (n-C14:1) -> AMP + Phosphatidylethanolamine (ditetradec-7-enoyl, n-C14:1) + Diphosphate  (cytosol)
   Genes: KJGGLKMO_02257

36. 2-acyl-glycerophospho-glycerol acyltransferase (n-C14:1)
   2-Acyl-sn-glycero-3-phosphoglycerol (n-C14:1) + ATP + Tetradecenoate (n-C14:1) -> AMP + Phosphatidylglycerol (ditetradec-7-enoyl, n-C14:1) + Diphosphate  (cytosol)
   Genes: KJGGLKMO_02257

37. Acyl-(acyl carrier protein):phosphate acyltransferase (C16:1)
   H+ + Cis-hexadec-9-enoyl-[acyl-carrier protein] (n-C16:1) + Phosphate -> Acyl carrier protein + Hexadecanoyl-phosphate (n-C16:1)  (cytosol)
   Genes: KJGGLKMO_00064 and KJGGLKMO_00068

38. Acyl-phosphate:glycerol-3-phosphate acyltransferase (C16:1)
   Glycerol 3-phosphate + Hexadecanoyl-phosphate (n-C16:1) -> 1-hexadec-9-enoyl-sn-glycerol 3-phosphate + H+ + Phosphate  (cytosol)
   Genes: KJGGLKMO_02463

39. 1-hexadec-7-enoyl-sn-glycerol 3-phosphate O-acyltransferase (n-C16:1), EC 2.3.1.51
   1-hexadec-9-enoyl-sn-glycerol 3-phosphate + Cis-hexadec-9-enoyl-[acyl-carrier protein] (n-C16:1) -> Acyl carrier protein + 1,2-dihexadec-9-enoyl-sn-glycerol 3-phosphate  (cytosol)
   Genes: KJGGLKMO_00701 or KJGGLKMO_02425

40. CDP-diacylglycerol synthetase (n-C16:1), EC 2.7.7.41
   CTP + H+ + 1,2-dihexadec-9-enoyl-sn-glycerol 3-phosphate -> CDP-1,2-dihexadec-9-enoylglycerol + Diphosphate  (cytosol)
   Genes: KJGGLKMO_00702 or KJGGLKMO_03394

41. CDP-Diacylglycerol pyrophostatase (n-C16:1), EC 3.6.1.26
   CDP-1,2-dihexadec-9-enoylglycerol + H2O -> CMP + 2 H+ + 1,2-dihexadec-9-enoyl-sn-glycerol 3-phosphate  (cytosol)
   Genes: KJGGLKMO_04518

42. Phosphatidate phosphatase (n-C16:1)
   H2O + 1,2-dihexadec-9-enoyl-sn-glycerol 3-phosphate -> 1,2-Diacyl-sn-glycerol (dihexadec-9-enoyl, n-C16:1) + Phosphate  (cytosol)
   Genes: KJGGLKMO_00781

43. Diacylglycerol kinase (n-C16:1)
   1,2-Diacyl-sn-glycerol (dihexadec-9-enoyl, n-C16:1) + ATP -> ADP + H+ + 1,2-dihexadec-9-enoyl-sn-glycerol 3-phosphate  (cytosol)
   Genes: KJGGLKMO_04248

44. Phosphatidylglycerol synthase (n-C16:1), EC 2.7.8.5
   CDP-1,2-dihexadec-9-enoylglycerol + Glycerol 3-phosphate -> CMP + H+ + Phosphatidylglycerophosphate (dihexadec-9-enoyl, n-C16:1)  (cytosol)
   Genes: KJGGLKMO_01084

45. Phosphatidylglycerol phosphate phosphatase (n-C16:1), EC 3.1.3.27
   H2O + Phosphatidylglycerophosphate (dihexadec-9-enoyl, n-C16:1) -> Phosphatidylglycerol (dihexadec-9-enoyl, n-C16:1) + Phosphate  (cytosol)
   Genes: KJGGLKMO_00781 or KJGGLKMO_01820

46. Phosphatidylserine syntase (n-C16:1), EC 2.7.8.8
   CDP-1,2-dihexadec-9-enoylglycerol + L-Serine -> CMP + H+ + Phosphatidylserine (dihexadec-9-enoyl, n-C16:1)  (cytosol)
   Genes: KJGGLKMO_04040

47. Phosphatidylserine decarboxylase (n-C16:1), EC 4.1.1.65
   H+ + Phosphatidylserine (dihexadec-9-enoyl, n-C16:1) -> CO2 + Phosphatidylethanolamine (dihexadec-9enoyl, n-C16:1)  (cytosol)
   Genes: KJGGLKMO_03802

48. Acylphosphatase (C16:1)
   H2O + Hexadecanoyl-phosphate (n-C16:1) -> 2 H+ + Hexadecenoate (n-C16:1) + Phosphate  (cytosol)
   Genes: KJGGLKMO_03313

49. 2-acyl-glycerophospho-ethanolamine acyltransferase (n-C16:1)
   2-Acyl-sn-glycero-3-phosphoethanolamine (n-C16:1) + ATP + Hexadecenoate (n-C16:1) -> AMP + Phosphatidylethanolamine (dihexadec-9enoyl, n-C16:1) + Diphosphate  (cytosol)
   Genes: KJGGLKMO_02257

50. 2-acyl-glycerophospho-glycerol acyltransferase (n-C16:1)
   2-Acyl-sn-glycero-3-phosphoglycerol (n-C16:1) + ATP + Hexadecenoate (n-C16:1) -> AMP + Phosphatidylglycerol (dihexadec-9-enoyl, n-C16:1) + Diphosphate  (cytosol)
   Genes: KJGGLKMO_02257

51. Aldose reductase (acetol)
   Acetol cytosol + H+ + NADH -> (R)-Propane-1,2-diol + NAD+  (cytosol)
   Genes: KJGGLKMO_04485

52. Glycerophosphodiester phosphodiesterase (Glycerophosphocholine), EC 3.1.4.2, 3.1.4.46
   Sn-Glycero-3-phosphocholine + H2O -> Choline + Glycerol 3-phosphate + H+  (cytosol)
   Genes: KJGGLKMO_02870

53. Glycerol-3-phosphate acyltransferase (C12:0), EC 2.3.1.15
   Dodecanoyl-ACP (n-C12:0ACP) + Glycerol 3-phosphate -> 1-dodecanoyl-sn-glycerol 3-phosphate + Acyl carrier protein  (cytosol)
   Genes: KJGGLKMO_04247 or (KJGGLKMO_00068 and KJGGLKMO_04247)

54. Glycerol-3-phosphate acyltransferase (C14:1), EC 2.3.1.15
   Glycerol 3-phosphate + Cis-tetradec-7-enoyl-[acyl-carrier protein] (n-C14:1) -> 1-tetradec-7-enoyl-sn-glycerol 3-phosphate + Acyl carrier protein  (cytosol)
   Genes: KJGGLKMO_04247 or (KJGGLKMO_00068 and KJGGLKMO_04247)

55. Glycerol-3-phosphate acyltransferase (C16:1), EC 2.3.1.15
   Glycerol 3-phosphate + Cis-hexadec-9-enoyl-[acyl-carrier protein] (n-C16:1) -> 1-hexadec-9-enoyl-sn-glycerol 3-phosphate + Acyl carrier protein  (cytosol)
   Genes: KJGGLKMO_04247 or (KJGGLKMO_00068 and KJGGLKMO_04247)

56. Phosphatidylglycerol synthase (n-C14:0)
   CDP-1,2-ditetradecanoylglycerol + Glycerol 3-phosphate -> CMP + H+ + Phosphatidylglycerophosphate (ditetradecanoyl, n-C14:0)  (cytosol)
   Genes: KJGGLKMO_01084

57. Phosphatidylglycerol phosphate phosphatase (n-C14:0)
   H2O + Phosphatidylglycerophosphate (ditetradecanoyl, n-C14:0) -> Phosphatidylglycerol (ditetradecanoyl, n-C14:0) + Phosphate  (cytosol)
   Genes: KJGGLKMO_00781 or KJGGLKMO_01820

58. Phosphatidylglycerol synthase (n-C16:0), EC 2.7.8.5
   CDP-1,2-dihexadecanoylglycerol + Glycerol 3-phosphate -> CMP + H+ + Phosphatidylglycerophosphate (dihexadecanoyl, n-C16:0)  (cytosol)
   Genes: KJGGLKMO_01084

59. Phosphatidylglycerol phosphate phosphatase (n-C16:0), EC 3.1.3.27
   H2O + Phosphatidylglycerophosphate (dihexadecanoyl, n-C16:0) -> Phosphatidylglycerol (dihexadecanoyl, n-C16:0) + Phosphate  (cytosol)
   Genes: KJGGLKMO_00781 or KJGGLKMO_01820

60. Phosphatidylglycerol synthase (n-C18:0), EC 2.7.8.5
   CDP-1,2-dioctadecanoylglycerol + Glycerol 3-phosphate -> CMP + H+ + Phosphatidylglycerophosphate (dioctadecanoyl, n-C18:0)  (cytosol)
   Genes: KJGGLKMO_01084

61. Phosphatidylglycerol phosphate phosphatase (n-C18:0), EC 3.1.3.27
   H2O + Phosphatidylglycerophosphate (dioctadecanoyl, n-C18:0) -> Phosphatidylglycerol (dioctadecanoyl, n-C18:0) + Phosphate  (cytosol)
   Genes: KJGGLKMO_00781 or KJGGLKMO_01820

62. Phosphatidylglycerol synthase (n-C18:1), EC 2.7.8.5
   CDP-1,2-dioctadec-11-enoylglycerol + Glycerol 3-phosphate -> CMP + H+ + Phosphatidylglycerophosphate (dioctadec-11-enoyl, n-C18:1)  (cytosol)
   Genes: KJGGLKMO_01084

63. Phosphatidylglycerol phosphate phosphatase (n-C18:1), EC 3.1.3.27
   H2O + Phosphatidylglycerophosphate (dioctadec-11-enoyl, n-C18:1) -> Phosphatidylglycerol (dioctadec-11-enoyl, n-C18:1) + Phosphate  (cytosol)
   Genes: KJGGLKMO_00781 or KJGGLKMO_01820

64. Glycerophosphodiester phosphodiesterase (Glycerophosphocholine), EC 3.1.4.2, 3.1.4.46
   Sn-Glycero-3-phosphocholine + H2O -> Choline + Glycerol 3-phosphate + H+  (periplasm)
   Genes: KJGGLKMO_01488

65. Glycerophosphodiester phosphodiesterase (Glycerophosphoserine), EC 3.1.4.46
   Glycerophosphoserine + H2O -> Glycerol 3-phosphate + H+ + L-Serine  (cytosol)
   Genes: KJGGLKMO_02870

66. Glycerophosphodiester phosphodiesterase (Glycerophosphoserine), EC 3.1.4.46
   Glycerophosphoserine + H2O -> Glycerol 3-phosphate + H+ + L-Serine  (periplasm)
   Genes: KJGGLKMO_01488

67. Glycerophosphodiester phosphodiesterase (Glycerophosphoinositol), EC 3.1.4.44
   Sn-Glycero-3-phospho-1-inositol + H2O -> Glycerol 3-phosphate + H+ + Myo-Inositol  (cytosol)
   Genes: KJGGLKMO_02870

68. CDPPT160
   CDP-1,2-dihexadecanoylglycerol + Myo-Inositol -> CMP + H+ + Phosphatidyl 1D myo inositol  (cytosol)
   Genes: KJGGLKMO_00703

69. Glycerophosphodiester phosphodiesterase (Glycerophosphoinositol), EC 3.1.4.44
   Sn-Glycero-3-phospho-1-inositol + H2O -> Glycerol 3-phosphate + H+ + Myo-Inositol  (periplasm)
   Genes: KJGGLKMO_01488

70. Lysophospholipase L2 (2-acylglycerophosphotidate, n-C12:0), EC 3.1.1.5
   2-dodecanoyl-sn-glycerol 3-phosphate + H2O -> Dodecanoate (n-C12:0) + Glycerol 3-phosphate + 2 H+  (cytosol)
   Genes: KJGGLKMO_04650

71. Lysophospholipase L2 (2-acylglycerophosphotidate, n-C14:1), EC 3.1.1.5
   2-tetradec-7-enoyl-sn-glycerol 3-phosphate + H2O -> Glycerol 3-phosphate + 2 H+ + Tetradecenoate (n-C14:1)  (cytosol)
   Genes: KJGGLKMO_04650

72. Lysophospholipase L2 (2-acylglycerophosphotidate, n-C16:1)
   2-hexadec-9-enoyl-sn-glycerol 3-phosphate + H2O -> Glycerol 3-phosphate + 2 H+ + Hexadecenoate (n-C16:1)  (cytosol)
   Genes: KJGGLKMO_04650

73. Lysophospholipase L2 (2-acylglycerophosphoethanolamine, n-C12:0)
   2-Acyl-sn-glycero-3-phosphoethanolamine (n-C12:0) + H2O -> Dodecanoate (n-C12:0) + Sn-Glycero-3-phosphoethanolamine + H+  (cytosol)
   Genes: KJGGLKMO_04650

74. Glycerophosphodiester phosphodiesterase (Glycerophosphoethanolamine), EC 3.1.4.2, 3.1.4.46
   Sn-Glycero-3-phosphoethanolamine + H2O -> Ethanolamine + Glycerol 3-phosphate + H+  (cytosol)
   Genes: KJGGLKMO_02870

75. Lysophospholipase L2 (2-acylglycerophosphoethanolamine, n-C14:1)
   2-Acyl-sn-glycero-3-phosphoethanolamine (n-C14:1) + H2O -> Sn-Glycero-3-phosphoethanolamine + H+ + Tetradecenoate (n-C14:1)  (cytosol)
   Genes: KJGGLKMO_04650

76. Lysophospholipase L2 (2-acylglycerophosphoethanolamine, n-C16:1)
   2-Acyl-sn-glycero-3-phosphoethanolamine (n-C16:1) + H2O -> Sn-Glycero-3-phosphoethanolamine + H+ + Hexadecenoate (n-C16:1)  (cytosol)
   Genes: KJGGLKMO_04650

77. Lysophospholipase L2 (2-acylglycerophosphoglycerol, n-C12:0)
   2-Acyl-sn-glycero-3-phosphoglycerol (n-C12:0) + H2O -> Dodecanoate (n-C12:0) + Glycerophosphoglycerol + H+  (cytosol)
   Genes: KJGGLKMO_04650

78. Glycerophosphodiester phosphodiesterase (Glycerophosphoglycerol), EC 3.1.4.46
   Glycerophosphoglycerol + H2O -> Glycerol 3-phosphate + Glycerol + H+  (cytosol)
   Genes: KJGGLKMO_02870

79. Lysophospholipase L2 (2-acylglycerophosphoglycerol, n-C14:1)
   2-Acyl-sn-glycero-3-phosphoglycerol (n-C14:1) + H2O -> Glycerophosphoglycerol + H+ + Tetradecenoate (n-C14:1)  (cytosol)
   Genes: KJGGLKMO_04650

80. Lysophospholipase L2 (2-acylglycerophosphoglycerol, n-C16:1)
   2-Acyl-sn-glycero-3-phosphoglycerol (n-C16:1) + H2O -> Glycerophosphoglycerol + H+ + Hexadecenoate (n-C16:1)  (cytosol)
   Genes: KJGGLKMO_04650

81. Phosphatidylglycerol phosphate phosphatase (periplasm, n-C14:0), EC 3.1.3.27
   H2O + Phosphatidylglycerophosphate (didodecanoyl, n-C12:0) -> Phosphatidylglycerol (didodecanoyl, n-C12:0) + Phosphate  (periplasm)
   Genes: KJGGLKMO_00781 or KJGGLKMO_01820

82. Cardiolipin synthase (periplasmic, n-C12:0)
   2 Phosphatidylglycerol (didodecanoyl, n-C12:0) <-> Cardiolipin (tetradodecanoyl, n-C12:0) + Glycerol  (periplasm)
   Genes: KJGGLKMO_00016 or KJGGLKMO_00817 or KJGGLKMO_03108

83. Cardiolipin hydrolase (periplasm, n-C12:0)
   Cardiolipin (tetradodecanoyl, n-C12:0) + H2O -> H+ + 1,2-didodecanoyl-sn-glycerol 3-phosphate + Phosphatidylglycerol (didodecanoyl, n-C12:0)  (periplasm)

84. Phospholipase A1 (phosphatidate, n-C12:0) (periplasm), EC 3.1.1.32
   H2O + 1,2-didodecanoyl-sn-glycerol 3-phosphate -> 2-dodecanoyl-sn-glycerol 3-phosphate + Dodecanoate (n-C12:0)  (periplasm)
   Genes: KJGGLKMO_04645

85. Phospholipase A2 (phosphatidate, n-C12:0) (periplasm), EC 3.1.1.4
   H2O + 1,2-didodecanoyl-sn-glycerol 3-phosphate -> 1-dodecanoyl-sn-glycerol 3-phosphate + Dodecanoate (n-C12:0) + H+  (periplasm)
   Genes: KJGGLKMO_04645

86. Lysophospholipase L1 (2-acylglycerophosphotidate, n-C12:0) (periplasm), EC 3.1.1.5
   1-dodecanoyl-sn-glycerol 3-phosphate + H2O -> Dodecanoate (n-C12:0) + Glycerol 3-phosphate + H+  (periplasm)
   Genes: KJGGLKMO_01914

87. Phospholipase A1 (phosphatidylglycerol, n-C12:0) (periplasm)
   H2O + Phosphatidylglycerol (didodecanoyl, n-C12:0) -> 2-Acyl-sn-glycero-3-phosphoglycerol (n-C12:0) + Dodecanoate (n-C12:0) + H+  (periplasm)
   Genes: KJGGLKMO_04645

88. Phospholipase A2 (phosphatidylglycerol, n-C12:0) (periplasm)
   H2O + Phosphatidylglycerol (didodecanoyl, n-C12:0) -> 1-Acyl-sn-glycero-3-phosphoglycerol (n-C12:0) + Dodecanoate (n-C12:0) + H+  (periplasm)
   Genes: KJGGLKMO_04645

89. Lysophospholipase L1 (2-acylglycerophosphoglycerol, n-C12:0) (periplasm)
   1-Acyl-sn-glycero-3-phosphoglycerol (n-C12:0) + H2O -> Dodecanoate (n-C12:0) + Glycerophosphoglycerol + H+  (periplasm)
   Genes: KJGGLKMO_01914

90. Glycerophosphodiester phosphodiesterase (Glycerophosphoglycerol), EC 3.1.4.46
   Glycerophosphoglycerol + H2O -> Glycerol 3-phosphate + Glycerol + H+  (periplasm)
   Genes: KJGGLKMO_01488

91. Cardiolipin synthase (periplasmic, n-C14:0)
   2 Phosphatidylglycerol (ditetradecanoyl, n-C14:0) <-> Cardiolipin (tetratetradecanoyl, n-C14:0) + Glycerol  (periplasm)
   Genes: KJGGLKMO_00016 or KJGGLKMO_00817 or KJGGLKMO_03108

92. Cardiolipin hydrolase (periplasm, n-C14:0)
   Cardiolipin (tetratetradecanoyl, n-C14:0) + H2O -> H+ + 1,2-ditetradecanoyl-sn-glycerol 3-phosphate + Phosphatidylglycerol (ditetradecanoyl, n-C14:0)  (periplasm)

93. Phosphatidate phosphatase (periplasmic, n-C14:0)
   H2O + 1,2-ditetradecanoyl-sn-glycerol 3-phosphate -> 1,2-Diacyl-sn-glycerol (ditetradecanoyl, n-C14:0) + Phosphate  (periplasm)
   Genes: KJGGLKMO_00781

94. Phospholipase A1 (phosphatidylglycerol, n-C14:0) (periplasm)
   H2O + Phosphatidylglycerol (ditetradecanoyl, n-C14:0) -> 2-Acyl-sn-glycero-3-phosphoglycerol (n-C14:0) + H+ + Tetradecanoate (n-C14:0)  (periplasm)
   Genes: KJGGLKMO_04645

95. Cardiolipin synthase (periplasmic, n-C14:1)
   2 Phosphatidylglycerol (ditetradec-7-enoyl, n-C14:1) <-> Cardiolipin (tetratetradec-7-enoyl, n-C14:1) + Glycerol  (periplasm)
   Genes: KJGGLKMO_00016 or KJGGLKMO_00817 or KJGGLKMO_03108

96. Cardiolipin hydrolase (periplasm, n-C14:1)
   Cardiolipin (tetratetradec-7-enoyl, n-C14:1) + H2O -> H+ + 1,2-ditetradec-7-enoyl-sn-glycerol 3-phosphate + Phosphatidylglycerol (ditetradec-7-enoyl, n-C14:1)  (periplasm)

97. Phospholipase A1 (phosphatidate, n-C14:1) (periplasm), EC 3.1.1.32
   H2O + 1,2-ditetradec-7-enoyl-sn-glycerol 3-phosphate -> 2-tetradec-7-enoyl-sn-glycerol 3-phosphate + Tetradecenoate (n-C14:1)  (periplasm)
   Genes: KJGGLKMO_04645

98. Phospholipase A2 (phosphatidate, n-C14:1) (periplasm), EC 3.1.1.4
   H2O + 1,2-ditetradec-7-enoyl-sn-glycerol 3-phosphate -> 1-tetradec-7-enoyl-sn-glycerol 3-phosphate + H+ + Tetradecenoate (n-C14:1)  (periplasm)
   Genes: KJGGLKMO_04645

99. Lysophospholipase L1 (2-acylglycerophosphotidate, n-C14:1) (periplasm), EC 3.1.1.5
   1-tetradec-7-enoyl-sn-glycerol 3-phosphate + H2O -> Glycerol 3-phosphate + H+ + Tetradecenoate (n-C14:1)  (periplasm)
   Genes: KJGGLKMO_01914

100. Phospholipase A1 (phosphatidylglycerol, n-C14:1) (periplasm)
   H2O + Phosphatidylglycerol (ditetradec-7-enoyl, n-C14:1) -> 2-Acyl-sn-glycero-3-phosphoglycerol (n-C14:1) + H+ + Tetradecenoate (n-C14:1)  (periplasm)
   Genes: KJGGLKMO_04645

101. Phospholipase A2 (phosphatidylglycerol, n-C14:1) (periplasm)
   H2O + Phosphatidylglycerol (ditetradec-7-enoyl, n-C14:1) -> 1-Acyl-sn-glycero-3-phosphoglycerol (n-C14:1) + H+ + Tetradecenoate (n-C14:1)  (periplasm)
   Genes: KJGGLKMO_04645

102. Lysophospholipase L1 (2-acylglycerophosphoglycerol, n-C14:1) (periplasm)
   1-Acyl-sn-glycero-3-phosphoglycerol (n-C14:1) + H2O -> Glycerophosphoglycerol + H+ + Tetradecenoate (n-C14:1)  (periplasm)
   Genes: KJGGLKMO_01914

103. Cardiolipin synthase (periplasmic, n-C16:0)
   2 Phosphatidylglycerol (dihexadecanoyl, n-C16:0) <-> Cardiolipin (tetrahexadecanoyl, n-C16:0) + Glycerol  (periplasm)
   Genes: KJGGLKMO_00016 or KJGGLKMO_00817 or KJGGLKMO_03108

104. Cardiolipin hydrolase (periplasm, n-C16:0)
   Cardiolipin (tetrahexadecanoyl, n-C16:0) + H2O -> H+ + 1,2-dihexadecanoyl-sn-glycerol 3-phosphate + Phosphatidylglycerol (dihexadecanoyl, n-C16:0)  (periplasm)

105. Phosphatidate phosphatase (periplasmic, n-C16:0), EC 3.1.3.4
   H2O + 1,2-dihexadecanoyl-sn-glycerol 3-phosphate -> 1,2-Diacyl-sn-glycerol (dihexadecanoyl, n-C16:0) + Phosphate  (periplasm)
   Genes: KJGGLKMO_00781

106. Phospholipase A1 (phosphatidylglycerol, n-C16:0) (periplasm)
   H2O + Phosphatidylglycerol (dihexadecanoyl, n-C16:0) -> 2-Acyl-sn-glycero-3-phosphoglycerol (n-C16:0) + H+ + Hexadecanoate (n-C16:0)  (periplasm)
   Genes: KJGGLKMO_04645

107. Cardiolipin synthase (periplasmic, n-C16:1)
   2 Phosphatidylglycerol (dihexadec-9-enoyl, n-C16:1) <-> Cardiolipin (tetrahexadec-9-enoyl, n-C16:1) + Glycerol  (periplasm)
   Genes: KJGGLKMO_00016 or KJGGLKMO_00817 or KJGGLKMO_03108

108. Cardiolipin hydrolase (periplasm, n-C16:1)
   Cardiolipin (tetrahexadec-9-enoyl, n-C16:1) + H2O -> H+ + 1,2-dihexadec-9-enoyl-sn-glycerol 3-phosphate + Phosphatidylglycerol (dihexadec-9-enoyl, n-C16:1)  (periplasm)

109. Phospholipase A1 (phosphatidate, n-C16:1) (periplasm)
   H2O + 1,2-dihexadec-9-enoyl-sn-glycerol 3-phosphate -> 2-hexadec-9-enoyl-sn-glycerol 3-phosphate + Hexadecenoate (n-C16:1)  (periplasm)
   Genes: KJGGLKMO_04645

110. Phospholipase A2 (phosphatidate, n-C16:1) (periplasm)
   H2O + 1,2-dihexadec-9-enoyl-sn-glycerol 3-phosphate -> 1-hexadec-9-enoyl-sn-glycerol 3-phosphate + H+ + Hexadecenoate (n-C16:1)  (periplasm)
   Genes: KJGGLKMO_04645

111. Lysophospholipase L1 (2-acylglycerophosphotidate, n-C16:1) (periplasm)
   1-hexadec-9-enoyl-sn-glycerol 3-phosphate + H2O -> Glycerol 3-phosphate + H+ + Hexadecenoate (n-C16:1)  (periplasm)
   Genes: KJGGLKMO_01914

112. Phospholipase A1 (phosphatidylglycerol, n-C16:1) (periplasm)
   H2O + Phosphatidylglycerol (dihexadec-9-enoyl, n-C16:1) -> 2-Acyl-sn-glycero-3-phosphoglycerol (n-C16:1) + H+ + Hexadecenoate (n-C16:1)  (periplasm)
   Genes: KJGGLKMO_04645

113. Phospholipase A2 (phosphatidylglycerol, n-C16:1) (periplasm)
   H2O + Phosphatidylglycerol (dihexadec-9-enoyl, n-C16:1) -> 1-Acyl-sn-glycero-3-phosphoglycerol (n-C16:1) + H+ + Hexadecenoate (n-C16:1)  (periplasm)
   Genes: KJGGLKMO_04645

114. Lysophospholipase L1 (2-acylglycerophosphoglycerol, n-C16:1) (periplasm)
   1-Acyl-sn-glycero-3-phosphoglycerol (n-C16:1) + H2O -> Glycerophosphoglycerol + H+ + Hexadecenoate (n-C16:1)  (periplasm)
   Genes: KJGGLKMO_01914

115. Cardiolipin synthase (periplasmic, n-C18:0)
   2 Phosphatidylglycerol (dioctadecanoyl, n-C18:0) <-> Cardiolipin (tetraoctadecanoyl, n-C18:0) + Glycerol  (periplasm)
   Genes: KJGGLKMO_00016 or KJGGLKMO_00817 or KJGGLKMO_03108

116. Cardiolipin hydrolase (periplasm, n-C18:0)
   Cardiolipin (tetraoctadecanoyl, n-C18:0) + H2O -> H+ + 1,2-dioctadecanoyl-sn-glycerol 3-phosphate + Phosphatidylglycerol (dioctadecanoyl, n-C18:0)  (periplasm)

117. Phosphatidate phosphatase (periplasmic, n-C18:0)
   H2O + 1,2-dioctadecanoyl-sn-glycerol 3-phosphate -> 1,2-Diacyl-sn-glycerol (dioctadecanoyl, n-C18:0) + Phosphate  (periplasm)
   Genes: KJGGLKMO_00781

118. Phospholipase A1 (phosphatidylglycerol, n-C18:0) (periplasm)
   H2O + Phosphatidylglycerol (dioctadecanoyl, n-C18:0) -> 2-Acyl-sn-glycero-3-phosphoglycerol (n-C18:0) + H+ + Octadecanoate (n-C18:0)  (periplasm)
   Genes: KJGGLKMO_04645

119. Cardiolipin synthase (periplasmic, n-C18:1)
   2 Phosphatidylglycerol (dioctadec-11-enoyl, n-C18:1) <-> Cardiolipin (tetraoctadec-11-enoyl, n-C18:1) + Glycerol  (periplasm)
   Genes: KJGGLKMO_00016 or KJGGLKMO_00817 or KJGGLKMO_03108

120. Cardiolipin hydrolase (periplasm, n-C18:1)
   Cardiolipin (tetraoctadec-11-enoyl, n-C18:1) + H2O -> H+ + 1,2-dioctadec-11-enoyl-sn-glycerol 3-phosphate + Phosphatidylglycerol (dioctadec-11-enoyl, n-C18:1)  (periplasm)

121. Phosphatidate phosphatase (periplasmic, n-C18:1)
   H2O + 1,2-dioctadec-11-enoyl-sn-glycerol 3-phosphate -> 1,2-Diacyl-sn-glycerol (dioctadec-11-enoyl, n-C18:1) + Phosphate  (periplasm)
   Genes: KJGGLKMO_00781

122. Phospholipase A1 (phosphatidylglycerol, n-C18:1) (periplasm)
   H2O + Phosphatidylglycerol (dioctadec-11-enoyl, n-C18:1) -> 2-Acyl-sn-glycero-3-phosphoglycerol (n-C18:1) + H+ + Octadecenoate (n-C18:1)  (periplasm)
   Genes: KJGGLKMO_04645

123. Phosphatidylglycerol phosphate phosphatase (periplasm, n-C14:0)
   H2O + Phosphatidylglycerophosphate (ditetradecanoyl, n-C14:0) -> Phosphatidylglycerol (ditetradecanoyl, n-C14:0) + Phosphate  (periplasm)
   Genes: KJGGLKMO_00781 or KJGGLKMO_01820

124. Phosphatidylglycerol phosphate phosphatase (periplasm, n-C14:1)
   H2O + Phosphatidylglycerophosphate (ditetradec-7-enoyl, n-C14:1) -> Phosphatidylglycerol (ditetradec-7-enoyl, n-C14:1) + Phosphate  (periplasm)
   Genes: KJGGLKMO_00781 or KJGGLKMO_01820

125. Phosphatidylglycerol phosphate phosphatase (periplasm, n-C16:0), EC 3.1.3.27
   H2O + Phosphatidylglycerophosphate (dihexadecanoyl, n-C16:0) -> Phosphatidylglycerol (dihexadecanoyl, n-C16:0) + Phosphate  (periplasm)
   Genes: KJGGLKMO_00781 or KJGGLKMO_01820

126. Phosphatidylglycerol phosphate phosphatase (periplasm, n-C16:1), EC 3.1.3.27
   H2O + Phosphatidylglycerophosphate (dihexadec-9-enoyl, n-C16:1) -> Phosphatidylglycerol (dihexadec-9-enoyl, n-C16:1) + Phosphate  (periplasm)
   Genes: KJGGLKMO_00781 or KJGGLKMO_01820

127. Phosphatidylglycerol phosphate phosphatase (periplasm, n-C18:0), EC 3.1.3.27
   H2O + Phosphatidylglycerophosphate (dioctadecanoyl, n-C18:0) -> Phosphatidylglycerol (dioctadecanoyl, n-C18:0) + Phosphate  (periplasm)
   Genes: KJGGLKMO_00781 or KJGGLKMO_01820

128. Phosphatidylglycerol phosphate phosphatase (periplasm, n-C18:1), EC 3.1.3.27
   H2O + Phosphatidylglycerophosphate (dioctadec-11-enoyl, n-C18:1) -> Phosphatidylglycerol (dioctadec-11-enoyl, n-C18:1) + Phosphate  (periplasm)
   Genes: KJGGLKMO_00781 or KJGGLKMO_01820

129. Phospholipase A1 (phosphatidylethanolamine, n-C12:0) (periplasm)
   H2O + Phosphatidylethanolamine (didodecanoyl, n-C12:0) -> 2-Acyl-sn-glycero-3-phosphoethanolamine (n-C12:0) + Dodecanoate (n-C12:0) + H+  (periplasm)
   Genes: KJGGLKMO_04645

130. Phospholipase A1 (phosphatidylethanolamine, n-C14:0) (periplasm)
   H2O + Phosphatidylethanolamine (ditetradecanoyl, n-C14:0) -> 2-Acyl-sn-glycero-3-phosphoethanolamine (n-C14:0) + H+ + Tetradecanoate (n-C14:0)  (periplasm)
   Genes: KJGGLKMO_04645

131. Phospholipase A1 (phosphatidylethanolamine, n-C14:1) (periplasm)
   H2O + Phosphatidylethanolamine (ditetradec-7-enoyl, n-C14:1) -> 2-Acyl-sn-glycero-3-phosphoethanolamine (n-C14:1) + H+ + Tetradecenoate (n-C14:1)  (periplasm)
   Genes: KJGGLKMO_04645

132. Phospholipase A1 (phosphatidylethanolamine, n-C16:0) (periplasm), EC 3.1.1.32
   H2O + Phosphatidylethanolamine (dihexadecanoyl, n-C16:0) -> 2-Acyl-sn-glycero-3-phosphoethanolamine (n-C16:0) + H+ + Hexadecanoate (n-C16:0)  (periplasm)
   Genes: KJGGLKMO_04645

133. Phospholipase A1 (phosphatidylethanolamine, n-C16:1) (periplasm)
   H2O + Phosphatidylethanolamine (dihexadec-9enoyl, n-C16:1) -> 2-Acyl-sn-glycero-3-phosphoethanolamine (n-C16:1) + H+ + Hexadecenoate (n-C16:1)  (periplasm)
   Genes: KJGGLKMO_04645

134. Phospholipase A1 (phosphatidylethanolamine, n-C18:0) (periplasm), EC 3.1.1.32
   H2O + Phosphatidylethanolamine (dioctadecanoyl, n-C18:0) -> 2-Acyl-sn-glycero-3-phosphoethanolamine (n-C18:0) + H+ + Octadecanoate (n-C18:0)  (periplasm)
   Genes: KJGGLKMO_04645

135. Phospholipase A1 (phosphatidylethanolamine, n-C18:1) (periplasm)
   H2O + Phosphatidylethanolamine (dioctadec-11-enoyl, n-C18:1) -> 2-Acyl-sn-glycero-3-phosphoethanolamine (n-C18:1) + H+ + Octadecenoate (n-C18:1)  (periplasm)
   Genes: KJGGLKMO_04645

136. Phospholipase A2 (phosphatidylethanolamine, n-C12:0) (periplasm)
   H2O + Phosphatidylethanolamine (didodecanoyl, n-C12:0) -> 1-Acyl-sn-glycero-3-phosphoethanolamine (n-C12:0) + Dodecanoate (n-C12:0) + H+  (periplasm)
   Genes: KJGGLKMO_04645

137. Lysophospholipase L1 (2-acylglycerophosphoethanolamine, n-C12:0) (periplasm)
   1-Acyl-sn-glycero-3-phosphoethanolamine (n-C12:0) + H2O -> Dodecanoate (n-C12:0) + Sn-Glycero-3-phosphoethanolamine + H+  (periplasm)
   Genes: KJGGLKMO_01914

138. Glycerophosphodiester phosphodiesterase (Glycerophosphoethanolamine), EC 3.1.4.2, 3.1.4.46
   Sn-Glycero-3-phosphoethanolamine + H2O -> Ethanolamine + Glycerol 3-phosphate + H+  (periplasm)
   Genes: KJGGLKMO_01488

139. Phospholipase A2 (phosphatidylethanolamine, n-C14:1) (periplasm)
   H2O + Phosphatidylethanolamine (ditetradec-7-enoyl, n-C14:1) -> 1-Acyl-sn-glycero-3-phosphoethanolamine (n-C14:1) + H+ + Tetradecenoate (n-C14:1)  (periplasm)
   Genes: KJGGLKMO_04645

140. Lysophospholipase L1 (2-acylglycerophosphoethanolamine, n-C14:1) (periplasm)
   1-Acyl-sn-glycero-3-phosphoethanolamine (n-C14:1) + H2O -> Sn-Glycero-3-phosphoethanolamine + H+ + Tetradecenoate (n-C14:1)  (periplasm)
   Genes: KJGGLKMO_01914

141. Phospholipase A2 (phosphatidylethanolamine, n-C16:1) (periplasm)
   H2O + Phosphatidylethanolamine (dihexadec-9enoyl, n-C16:1) -> 1-Acyl-sn-glycero-3-phosphoethanolamine (n-C16:1) + H+ + Hexadecenoate (n-C16:1)  (periplasm)
   Genes: KJGGLKMO_04645

142. Lysophospholipase L1 (2-acylglycerophosphoethanolamine, n-C16:1) (periplasm)
   1-Acyl-sn-glycero-3-phosphoethanolamine (n-C16:1) + H2O -> Sn-Glycero-3-phosphoethanolamine + H+ + Hexadecenoate (n-C16:1)  (periplasm)
   Genes: KJGGLKMO_01914

143. CDP-Diacylglycerol pyrophostatase (n-C14:0), EC 3.6.1.26
   CDP-1,2-ditetradecanoylglycerol + H2O -> CMP + 2 H+ + 1,2-ditetradecanoyl-sn-glycerol 3-phosphate  (cytosol)
   Genes: KJGGLKMO_04518

144. CDP-diacylglycerol synthetase (n-C14:0), EC 2.7.7.41
   CTP + H+ + 1,2-ditetradecanoyl-sn-glycerol 3-phosphate -> CDP-1,2-ditetradecanoylglycerol + Diphosphate  (cytosol)
   Genes: KJGGLKMO_00702 or KJGGLKMO_03394

145. Phosphatidate phosphatase (n-C14:0)
   H2O + 1,2-ditetradecanoyl-sn-glycerol 3-phosphate -> 1,2-Diacyl-sn-glycerol (ditetradecanoyl, n-C14:0) + Phosphate  (cytosol)
   Genes: KJGGLKMO_00781

146. Diacylglycerol kinase (n-C14:0)
   1,2-Diacyl-sn-glycerol (ditetradecanoyl, n-C14:0) + ATP -> ADP + H+ + 1,2-ditetradecanoyl-sn-glycerol 3-phosphate  (cytosol)
   Genes: KJGGLKMO_04248

147. CDP-Diacylglycerol pyrophostatase (n-C16:0), EC 3.6.1.26
   CDP-1,2-dihexadecanoylglycerol + H2O -> CMP + 2 H+ + 1,2-dihexadecanoyl-sn-glycerol 3-phosphate  (cytosol)
   Genes: KJGGLKMO_04518

148. CDP-diacylglycerol synthetase (n-C16:0), EC 2.7.7.41
   CTP + H+ + 1,2-dihexadecanoyl-sn-glycerol 3-phosphate -> CDP-1,2-dihexadecanoylglycerol + Diphosphate  (cytosol)
   Genes: KJGGLKMO_00702 or KJGGLKMO_03394

149. Phosphatidate phosphatase (n-C16:0), EC 3.1.3.4
   H2O + 1,2-dihexadecanoyl-sn-glycerol 3-phosphate -> 1,2-Diacyl-sn-glycerol (dihexadecanoyl, n-C16:0) + Phosphate  (cytosol)
   Genes: KJGGLKMO_00781

150. Diacylglycerol kinase (n-C16:0), EC 2.7.1.107
   1,2-Diacyl-sn-glycerol (dihexadecanoyl, n-C16:0) + ATP -> ADP + H+ + 1,2-dihexadecanoyl-sn-glycerol 3-phosphate  (cytosol)
   Genes: KJGGLKMO_01331 or KJGGLKMO_04248

151. CDP-Diacylglycerol pyrophostatase (n-C18:0), EC 3.6.1.26
   CDP-1,2-dioctadecanoylglycerol + H2O -> CMP + 2 H+ + 1,2-dioctadecanoyl-sn-glycerol 3-phosphate  (cytosol)
   Genes: KJGGLKMO_04518

152. CDP-diacylglycerol synthetase (n-C18:0), EC 2.7.7.41
   CTP + H+ + 1,2-dioctadecanoyl-sn-glycerol 3-phosphate -> CDP-1,2-dioctadecanoylglycerol + Diphosphate  (cytosol)
   Genes: KJGGLKMO_00702 or KJGGLKMO_03394

153. Phosphatidate phosphatase (n-C18:0)
   H2O + 1,2-dioctadecanoyl-sn-glycerol 3-phosphate -> 1,2-Diacyl-sn-glycerol (dioctadecanoyl, n-C18:0) + Phosphate  (cytosol)
   Genes: KJGGLKMO_00781

154. Diacylglycerol kinase (n-C18:0)
   1,2-Diacyl-sn-glycerol (dioctadecanoyl, n-C18:0) + ATP -> ADP + H+ + 1,2-dioctadecanoyl-sn-glycerol 3-phosphate  (cytosol)
   Genes: KJGGLKMO_04248

155. CDP-Diacylglycerol pyrophostatase (n-C18:1), EC 3.6.1.26
   CDP-1,2-dioctadec-11-enoylglycerol + H2O -> CMP + 2 H+ + 1,2-dioctadec-11-enoyl-sn-glycerol 3-phosphate  (cytosol)
   Genes: KJGGLKMO_04518

156. CDP-diacylglycerol synthetase (n-C18:1), EC 2.7.7.41
   CTP + H+ + 1,2-dioctadec-11-enoyl-sn-glycerol 3-phosphate -> CDP-1,2-dioctadec-11-enoylglycerol + Diphosphate  (cytosol)
   Genes: KJGGLKMO_00702 or KJGGLKMO_03394

157. Phosphatidate phosphatase (n-C18:1)
   H2O + 1,2-dioctadec-11-enoyl-sn-glycerol 3-phosphate -> 1,2-Diacyl-sn-glycerol (dioctadec-11-enoyl, n-C18:1) + Phosphate  (cytosol)
   Genes: KJGGLKMO_00781

158. Diacylglycerol kinase (n-C18:1)
   1,2-Diacyl-sn-glycerol (dioctadec-11-enoyl, n-C18:1) + ATP -> ADP + H+ + 1,2-dioctadec-11-enoyl-sn-glycerol 3-phosphate  (cytosol)
   Genes: KJGGLKMO_04248